One subsystem of AGORA2 Actinobacillus pleuropneumoniae serovar 2 str 4226, a genome-scale metabolic model of Actinobacillus pleuropneumoniae serovar 2 str 4226, version 2.01: 5 reactions and 10 genes.

- L-cysteinylglycine + H2O -> L-cysteine + Glycine in the cytosol. Alanyl Aminopeptidase (Cys-Gly) (EC 3.4.11.1, 3.4.11.2, 3.4.11.23, 3.4.13.-, 3.4.13.18), encoded by APP2_RS00655 or APP2_RS08580 or APP2_RS09565 or APP2_RS04215 or APP2_RS04910.
- ATP + L-cysteine + L-glutamate -> ADP + gamma-L-Glutamyl-L-cysteine + H+ + phosphate in the cytosol. Gamma-Glutamylcysteine Synthetase (EC 6.3.2.2), encoded by APP2_RS11015.
- ATP + gamma-L-Glutamyl-L-cysteine + Glycine -> ADP + Reduced glutathione + H+ + phosphate in the cytosol. Glutathione Synthetase (EC 6.3.2.3), encoded by APP2_RS11015 or (APP2_RS08035 or DRF63_RS09810 [WP_005619422.1]).
- 2 Reduced glutathione + NADP+ <-> Oxidized glutathione + H+ + NADPH in the cytosol. glutathione disulfide reductase (EC 1.8.1.7), encoded by APP2_RS06615.
- N1,N8-Bis(glutathionyl)spermidine + Hydroperoxide <-> H2O + ROH + Trypanothione disulfide in the cytosol. trypanothione:hydroperoxide oxidoreductase, encoded by bcp [WP_005597335.1].

Subsystem: Glutathione metabolism